# Lysine biosynthesis - Prosthecochloris sp. SCSIO W1101
KEGG pathway prow00300
Organism: Prosthecochloris sp. SCSIO W1101 (Prokaryotes > Bacteria > Chlorobiota > Prosthecochloris)
Derived from the reference map by orthology, which does not show that the pathway is active here.
Class: Metabolism > Amino acid metabolism

Lysine biosynthesis, succinyl-DAP pathway, aspartate => lysine (module M00016, partly present):
(1) L-Aspartate => 4-Phospho-L-aspartate. ATP + L-Aspartate <=> ADP + 4-Phospho-L-aspartate (R00480, EC 2.7.2.4). Catalysed by aspartate kinase: lysC (OO006_13570); bifunctional aspartokinase / homoserine dehydrogenase 1: thrA (OO006_12915).
(2) 4-Phospho-L-aspartate => L-Aspartate 4-semialdehyde. L-Aspartate 4-semialdehyde + Orthophosphate + NADP+ <=> 4-Phospho-L-aspartate + NADPH + H+ (R02291, EC 1.2.1.11). Catalysed by aspartate-semialdehyde dehydrogenase: OO006_02005.
(3) L-Aspartate 4-semialdehyde => (2S,4S)-4-Hydroxy-2,3,4,5-tetrahydrodipicolinate. L-Aspartate 4-semialdehyde + Pyruvate <=> (2S,4S)-4-Hydroxy-2,3,4,5-tetrahydrodipicolinate + H2O (R10147, EC 4.3.3.7). Catalysed by 4-hydroxy-tetrahydrodipicolinate synthase: dapA (OO006_10870).
(4) (2S,4S)-4-Hydroxy-2,3,4,5-tetrahydrodipicolinate => 2,3,4,5-Tetrahydrodipicolinate. 2,3,4,5-Tetrahydrodipicolinate + NAD+ + H2O <=> (2S,4S)-4-Hydroxy-2,3,4,5-tetrahydrodipicolinate + NADH + H+ (R04198, EC 1.17.1.8). Catalysed by 4-hydroxy-tetrahydrodipicolinate reductase: dapB (OO006_02190). Alternatively: 2,3,4,5-Tetrahydrodipicolinate + NADP+ + H2O <=> (2S,4S)-4-Hydroxy-2,3,4,5-tetrahydrodipicolinate + NADPH + H+ (R04199, EC 1.17.1.8). Catalysed by 4-hydroxy-tetrahydrodipicolinate reductase: dapB.
(5) 2,3,4,5-Tetrahydrodipicolinate => N-Succinyl-2-L-amino-6-oxoheptanedioate. Succinyl-CoA + 2,3,4,5-Tetrahydrodipicolinate + H2O <=> CoA + N-Succinyl-2-L-amino-6-oxoheptanedioate (R04365, EC 2.3.1.117). Catalysed by 2,3,4,5-tetrahydropyridine-2,6-dicarboxylate N-succinyltransferase: OO006_00105.
(6) N-Succinyl-2-L-amino-6-oxoheptanedioate <=> N-Succinyl-LL-2,6-diaminoheptanedioate. N-Succinyl-LL-2,6-diaminoheptanedioate + 2-Oxoglutarate <=> N-Succinyl-2-L-amino-6-oxoheptanedioate + L-Glutamate (R04475, EC 2.6.1.17). Catalysed by acetylornithine/N-succinyldiaminopimelate aminotransferase: OO006_09820.
(7) N-Succinyl-LL-2,6-diaminoheptanedioate => LL-2,6-Diaminoheptanedioate. Reaction R02734. No gene is listed for this step.
(8) LL-2,6-Diaminoheptanedioate <=> meso-2,6-Diaminoheptanedioate (R02735, EC 5.1.1.7). Catalysed by diaminopimelate epimerase: dapF (OO006_12845).
(9) meso-2,6-Diaminoheptanedioate => L-Lysine. meso-2,6-Diaminoheptanedioate <=> L-Lysine + CO2 (R00451, EC 4.1.1.20). Catalysed by diaminopimelate decarboxylase: lysA (OO006_08660).

Further reactions:
meso-2,6-Diaminoheptanedioate => UDP-N-acetylmuramoyl-L-alanyl-gamma-D-glutamyl-meso-2,6-diaminopimelate. ATP + UDP-N-acetylmuramoyl-L-alanyl-D-glutamate + meso-2,6-Diaminoheptanedioate <=> ADP + Orthophosphate + UDP-N-acetylmuramoyl-L-alanyl-gamma-D-glutamyl-meso-2,6-diaminopimelate (R02788, EC 6.3.2.13). Catalysed by UDP-N-acetylmuramoyl-L-alanyl-D-glutamate--2,6-diaminopimelate ligase: OO006_13895.
UDP-N-acetylmuramoyl-L-alanyl-gamma-D-glutamyl-meso-2,6-diaminopimelate => UDP-N-acetylmuramoyl-L-alanyl-D-glutamyl-6-carboxy-L-lysyl-D-alanyl-D-alanine. ATP + UDP-N-acetylmuramoyl-L-alanyl-gamma-D-glutamyl-meso-2,6-diaminopimelate + D-Alanyl-D-alanine <=> ADP + Orthophosphate + UDP-N-acetylmuramoyl-L-alanyl-D-glutamyl-6-carboxy-L-lysyl-D-alanyl-D-alanine (R04617, EC 6.3.2.10). Catalysed by UDP-N-acetylmuramoyl-tripeptide--D-alanyl-D-alanine ligase: OO006_13890.
L-Homoserine <=> L-Aspartate 4-semialdehyde. L-Homoserine + NAD+ <=> L-Aspartate 4-semialdehyde + NADH + H+ (R01773, EC 1.1.1.3). Catalysed by bifunctional aspartokinase / homoserine dehydrogenase 1: thrA.
L-Homoserine <=> L-Aspartate 4-semialdehyde. L-Homoserine + NADP+ <=> L-Aspartate 4-semialdehyde + NADPH + H+ (R01775, EC 1.1.1.3). Catalysed by bifunctional aspartokinase / homoserine dehydrogenase 1: thrA.
